Streptomycin biosynthesis in Lachnospiraceae bacterium MD335
Subsystem of 1235793.0 (lanl/friendlyNets), a genome-scale metabolic model of Lachnospiraceae bacterium MD335. It holds 6 reactions and 6 genes.
The model file names no subsystems; reactions are grouped by the subsystem or pathway that their identifiers have in BiGG, VMH, KEGG or MetaCyc, so a group may be only a fragment of its pathway.

1. dTTP:alpha-D-glucose-1-phosphate thymidylyltransferase (rxn01675_c0), EC 2.7.7.24
   Glucose-1-phosphate + TTP => PPi + dTDPglucose  (cytosol)
   Genes: EOS43986.1

2. dTDPglucose 4,6-hydro-lyase (rxn01997_c0), EC 4.2.1.46
   dTDPglucose => H2O + dTDP-4-oxo-6-deoxy-D-glucose  (cytosol)
   Genes: EOS43985.1

3. dTDP-4-dehydro-6-deoxy-D-glucose 3,5-epimerase (rxn02000_c0), EC 5.1.3.13
   dTDP-4-oxo-6-deoxy-D-glucose <=> dTDP-4-oxo-L-rhamnose  (cytosol)
   Genes: EOS43988.1

4. dTDP-6-deoxy-L-mannose:NADP+ 4-oxidoreductase (rxn02003_c0), EC 1.1.1.133
   dTDP-rhamnose + NADP <=> NADPH + H+ + dTDP-4-oxo-L-rhamnose  (cytosol)
   Genes: EOS44459.1

5. 1D-myo-Inositol 3-phosphate phosphohydrolase (rxn00883_c0), EC 3.1.3.25
   Inositol 3-phosphate + H2O => Phosphate + L-Inositol  (cytosol)
   Genes: EOS44068.1

6. ATP:D-glucose 6-phosphotransferase (rxn00216_c0), EC 2.7.1.1, 2.7.1.2
   ATP + D-Glucose => ADP + H+ + D-glucose-6-phosphate  (cytosol)
   Genes: EOS53117.1